Ether lipid metabolism in Faecalicatena fissicatena (metagenomic species pangenome msp_1747)
Subsystem of Gut microbiome atlas model msp_1747, a genome-scale metabolic model of Faecalicatena fissicatena (metagenomic species pangenome msp_1747). It holds 4 reactions.
The model file names no subsystems; reactions are grouped by the subsystem or pathway that their identifiers have in BiGG, VMH, KEGG or MetaCyc, so a group may be only a fragment of its pathway.

- NADPH + H+ + O-Alkylglycerone phosphate => NADP + 1-Alkyl-sn-glycero-3-phosphate in the cytosol. rxn06663 (EC 1.1.1.101), no gene assigned.
- Acyl-CoA + 1-Alkyl-sn-glycero-3-phosphate => CoA + 2-Acyl-1-alkyl-sn-glycero-3-phosphate in the cytosol. Acetyl-CoA:1-alkyl-sn-glycero-3-phosphate 2-O-acetyltransferase (EC 2.3.1.51), no gene assigned.
- H2O + Plasmenylethanolamine => Carboxylic acid + H+ + 1-Alkenylglycerophosphoethanolamine in the cytosol. Plasmenylethanolamine 2-acylhydrolase (EC 3.1.1.4), no gene assigned.
- H2O + 1-Radyl-2-acyl-sn-glycero-3-phosphocholine => Carboxylic acid + H+ + 1-Alkyl-sn-glycero-3-phosphocholine in the cytosol. Plasmanylcholine 2-acylhydrolase (EC 3.1.1.4), no gene assigned.